One subsystem of Enterobacter-Hormaechei (paromita98/RECONSTRUCTION-OF-GENOME-SCALE-METABOLIC-MODEL), a genome-scale metabolic model of Enterobacter hormaechei: 15 reactions and 8 genes.

- Acetyl-CoA + L-Serine → CoA + O-Acetyl-L-serine in the cytosol. acetyl-CoA:L-serine O-acetyltransferase (EC 2.3.1.30), encoded by NZ_CP035385_1_158904_159722. KEGG R00586; MetaNetX MNXR104275.
- O-Acetyl-L-serine + H2S → Acetate + L-Cysteine in the cytosol. O3-acetyl-L-serine:hydrogen-sulfide 2-amino-2-carboxyethyltransferase (EC 2.5.1.47), encoded by NZ_CP035385_1_3371141_3372076 or NZ_CP035385_1_3376790_3376305. KEGG R00897; MetaNetX MNXR97007.
- O-Acetyl-L-serine + H2S2O3 ⇌ H+ + Acetate + S-sulfocysteine in the cytosol. O3-Acetyl-L-serine acetate-lyase (adding hydrogen sulfide) (EC 2.5.1.47), encoded by NZ_CP035385_1_3371141_3372076 or NZ_CP035385_1_3376790_3376305. KEGG R03132; MetaNetX MNXR95415.
- O-Acetyl-L-serine + Selenide ⇌ H+ + Acetate + L-Selenocysteine in the cytosol. cysteine synthase (Selenide) (EC 2.5.1.47), encoded by NZ_CP035385_1_3371141_3372076 or NZ_CP035385_1_3376790_3376305. KEGG R03601; MetaNetX MNXR95414.
- H2O + L-Cysteine → H+ + Pyruvate + NH3 + H2S in the cytosol. L-Cysteine hydrogen-sulfide-lyase (deaminating; pyruvate-forming) (EC 4.4.1.13, 4.4.1.6, 4.4.1.8), encoded by NZ_CP035385_1_2000799_1999672 or NZ_CP035385_1_4710778_4709621. KEGG R00782; MetaNetX MNXR96994.
- H2O + L-Cystine ⇌ Pyruvate + NH3 + Thiocysteine in the cytosol. L-Cystine L-Cysteine-lyase (deaminating) (EC 4.4.1.13, 4.4.1.6, 4.4.1.8), encoded by NZ_CP035385_1_2000799_1999672 or NZ_CP035385_1_4710778_4709621. KEGG R02408; MetaNetX MNXR96943.
- O-Acetyl-L-serine + Selenide → H+ + Acetate + Selenocysteine in the cytosol. O3-Acetyl-L-serine acetate-lyase (adding hydrogen sulfide) (EC 2.5.1.47), encoded by NZ_CP035385_1_3371141_3372076 or NZ_CP035385_1_3376790_3376305. KEGG R03601; MetaNetX MNXR95414.
- O-Acetyl-L-serine + H2S2O3 + trdrd → H+ + Acetate + Sulfite + L-Cysteine + trdox in the cytosol. O3-acetyl-L-serine:thiosulfate 2-amino-2-carboxyethyltransferase (reducing, L-cysteine-forming) (EC 2.5.1.47), encoded by NZ_CP035385_1_3371141_3372076 or NZ_CP035385_1_3376790_3376305. KEGG R04859; MetaNetX MNXR95636.
- H2O + Cystathionine → Pyruvate + NH3 + Homocysteine in the cytosol. Cystathionine L-homocysteine-lyase (deaminating) (EC 4.4.1.13, 4.4.1.6, 4.4.1.8), encoded by NZ_CP035385_1_2000799_1999672 or NZ_CP035385_1_4011897_4013081.
- Homocysteine + 5-Methyltetrahydropteroyltri-L-glutamate → L-Methionine + Tetrahydropteroyltri-L-glutamate in the cytosol. 5-Methyltetrahydropteroyltri-L-glutamate:L-homocysteine S-methyltransferase (EC 2.1.1.14), encoded by NZ_CP035385_1_204915_207173. KEGG R04405; MetaNetX MNXR101555.
- 5-Methyltetrahydropteroyltri-L-glutamate + Selenohomocysteine ⇌ Tetrahydropteroyltri-L-glutamate + Selenomethionine in the cytosol. 5-methyltetrahydropteroyltri-L-glutamate:L-selenohomocysteine Se-methyltransferase (EC 2.1.1.14), encoded by NZ_CP035385_1_204915_207173 or NZ_CP035385_1_287773_291315.
- H2O + Selenocystathionine → Pyruvate + NH3 + Selenohomocysteine in the cytosol. Selenocystathionine L-homocysteine-lyase (deaminating) (EC 4.4.1.13, 4.4.1.6, 4.4.1.8), encoded by NZ_CP035385_1_2000799_1999672 or NZ_CP035385_1_4011897_4013081. KEGG R04941; MetaNetX MNXR104316.
- H2O + H+ + S-Alkyl-L-cysteine → Pyruvate + NH3 + Alkyl thiol in the cytosol. S-Alkyl-L-cysteine alkylthiol-lyase (deaminating) (EC 4.4.1.13, 4.4.1.6, 4.4.1.8), encoded by NZ_CP035385_1_2000799_1999672 or NZ_CP035385_1_4011897_4013081. KEGG R02953; MetaNetX MNXR107849.
- H2O + H+ + S-Aryl-L-cysteine → Pyruvate + NH3 + RSH in the cytosol. RS-CH2-CH(NH3+)COO- thiol-lyase (deaminating) (EC 4.4.1.13, 4.4.1.6, 4.4.1.8), encoded by NZ_CP035385_1_2000799_1999672 or NZ_CP035385_1_4011897_4013081. KEGG R03528; MetaNetX MNXR108231.
- H2O + (2R)-2-azaniumyl-4-{[(2R)-2-azaniumyl-2-carboxylatoethyl]sulfanyl}butanoate → Pyruvate + NH3 + Homocysteine in the cytosol. L-cystathionine L-homocysteine-lyase (deaminating; pyruvate-forming) (EC 4.4.1.13, 4.4.1.6, 4.4.1.8), encoded by NZ_CP035385_1_2000799_1999672 or NZ_CP035385_1_4011897_4013081.

Genes: NZ_CP035385_1_158904_159722, NZ_CP035385_1_2000799_1999672, NZ_CP035385_1_4710778_4709621, NZ_CP035385_1_3371141_3372076, NZ_CP035385_1_3376790_3376305, NZ_CP035385_1_4011897_4013081, NZ_CP035385_1_204915_207173, NZ_CP035385_1_287773_291315

Subsystem: seleno-amino acid biosynthesis (plants)